Pinene, camphor and geraniol degradation - Enterobacter cloacae subsp. dissolvens SDM
KEGG pathway enl00907
Organism: Enterobacter cloacae subsp. dissolvens SDM (Prokaryotes > Bacteria > Enterobacteria > Enterobacter)
Projected from a reference pathway through KEGG orthologs, so not all of it need apply to this organism.
Only part of this genome's gene assignments is listed here.
Class: Metabolism > Metabolism of terpenoids and polyketides

Reactions
* Geraniol => Geranial. Geraniol + NADP+ <=> Geranial + NADPH + H+ (R03581, EC 1.1.1.183). Catalysed by alcohol/geraniol dehydrogenase (NADP+): A3UG_20375.
* 7-Methyl-3-oxo-6-octenoyl-CoA => 5-Methylhex-4-enoyl-CoA. 7-Methyl-3-oxo-6-octenoyl-CoA + CoA <=> 5-Methylhex-4-enoyl-CoA + Acetyl-CoA (R08091, EC 2.3.1.16). Catalysed by acetyl-CoA acyltransferase: fadI (A3UG_16300), fadA (A3UG_21955).
* (2E)-5-Methylhexa-2,4-dienoyl-CoA => 3-Hydroxy-5-methylhex-4-enoyl-CoA. (2E)-5-Methylhexa-2,4-dienoyl-CoA + H2O <=> 3-Hydroxy-5-methylhex-4-enoyl-CoA (R08093, EC 4.2.1.17). Catalysed by enoyl-CoA hydratase: A3UG_10365; 3-hydroxyacyl-CoA dehydrogenase / enoyl-CoA hydratase / 3-hydroxybutyryl-CoA epimerase: fadJ (A3UG_16295); 3-hydroxyacyl-CoA dehydrogenase / enoyl-CoA hydratase / 3-hydroxybutyryl-CoA epimerase / enoyl-CoA isomerase: fadB (A3UG_21950).
* 3-Hydroxy-5-methylhex-4-enoyl-CoA => 5-Methyl-3-oxo-4-hexenoyl-CoA. 3-Hydroxy-5-methylhex-4-enoyl-CoA + NAD+ <=> 5-Methyl-3-oxo-4-hexenoyl-CoA + NADH + H+ (R08094, EC 1.1.1.35). Catalysed by 3-hydroxyacyl-CoA dehydrogenase / enoyl-CoA hydratase / 3-hydroxybutyryl-CoA epimerase: fadJ; 3-hydroxyacyl-CoA dehydrogenase / enoyl-CoA hydratase / 3-hydroxybutyryl-CoA epimerase / enoyl-CoA isomerase: fadB.
* 5-Methyl-3-oxo-4-hexenoyl-CoA => 3-Methylcrotonyl-CoA. 5-Methyl-3-oxo-4-hexenoyl-CoA + CoA <=> 3-Methylcrotonyl-CoA + Acetyl-CoA (R08095, EC 2.3.1.16). Catalysed by acetyl-CoA acyltransferase: fadI, fadA.
* cis-2-Methyl-5-isopropylhexa-2,5-dienoyl-CoA => 3-Hydroxy-2,6-dimethyl-5-methylene-heptanoyl-CoA. cis-2-Methyl-5-isopropylhexa-2,5-dienoyl-CoA + H2O <=> 3-Hydroxy-2,6-dimethyl-5-methylene-heptanoyl-CoA (R06411, EC 4.2.1.17). Catalysed by enoyl-CoA hydratase: A3UG_10365; 3-hydroxyacyl-CoA dehydrogenase / enoyl-CoA hydratase / 3-hydroxybutyryl-CoA epimerase: fadJ; 3-hydroxyacyl-CoA dehydrogenase / enoyl-CoA hydratase / 3-hydroxybutyryl-CoA epimerase / enoyl-CoA isomerase: fadB.
* trans-2-Methyl-5-isopropylhexa-2,5-dienoyl-CoA => 3-Hydroxy-2,6-dimethyl-5-methylene-heptanoyl-CoA. trans-2-Methyl-5-isopropylhexa-2,5-dienoyl-CoA + H2O <=> 3-Hydroxy-2,6-dimethyl-5-methylene-heptanoyl-CoA (R06412, EC 4.2.1.17). Catalysed by enoyl-CoA hydratase: A3UG_10365; 3-hydroxyacyl-CoA dehydrogenase / enoyl-CoA hydratase / 3-hydroxybutyryl-CoA epimerase: fadJ; 3-hydroxyacyl-CoA dehydrogenase / enoyl-CoA hydratase / 3-hydroxybutyryl-CoA epimerase / enoyl-CoA isomerase: fadB.
* Nerol => cis-Citral. Nerol + NADP+ <=> cis-Citral + NADPH + H+ (R08083, EC 1.1.1.183). Catalysed by alcohol/geraniol dehydrogenase (NADP+): A3UG_20375.
